PWY-8427 in an organism or community that the file does not name
Subsystem of CH (cumbof/muODE), a genome-scale metabolic model of an organism or community that the file does not name. It holds 44 reactions and 4 genes.

1. (3R)-3-Hydroxybutanoyl-[acyl-carrier-protein] hydro-lyase (rxn05329_c0), EC 4.2.1.59
   (R)-3-Hydroxybutanoyl-[acyl-carrier protein] → H2O + But-2-enoyl-[acyl-carrier protein]  (cytosol)
   Genes: CP036523_1_255
   KEGG R04428; MetaNetX MNXR94886

2. 3-hydroxyacyl-[acyl-carrier-protein] dehydratase (n-C4:0) (rxn07981_c0), EC 4.2.1.59
   (R)-3-Hydroxyacyl-[acyl-carrier protein] ⇌ H2O + But-2-enoyl-[acyl-carrier protein]  (cytosol)
   Genes: CP036523_1_255

3. (3R)-3-Hydroxybutanoyl-[acyl-carrier-protein] hydro-lyase (rxn05330_c0), EC 2.3.1.85, 2.3.1.86
   D-3-Hydroxyhexanoyl-[acp] ⇌ H2O + (2E)-Hexenoyl-[acp]  (cytosol)
   Genes: CP036523_1_255 or CP036523_1_308 or CP036523_1_821
   KEGG R04954; MetaNetX MNXR94887

4. (3R)-3-Hydroxypalmitoyl-[acyl-carrier-protein] hydro-lyase (rxn05332_c0), EC 2.3.1.85, 2.3.1.86
   R-3-hydroxypalmitoyl-acyl-carrierprotein- ⇌ H2O + (2E)-Hexadecenoyl-[acp]  (cytosol)
   Genes: CP036523_1_255 or CP036523_1_308 or CP036523_1_821
   KEGG R04544; MetaNetX MNXR94881

5. (3R)-3-Hydroxybutanoyl-[acyl-carrier-protein] hydro-lyase (rxn05334_c0), EC 2.3.1.85, 2.3.1.86
   (R)-3-Hydroxyoctanoyl-[acyl-carrier protein] → H2O + (2E)-Octenoyl-[acp]  (cytosol)
   Genes: CP036523_1_255 or CP036523_1_308 or CP036523_1_821
   KEGG R04537; MetaNetX MNXR94888

6. (3R)-3-Hydroxypalmitoyl-[acyl-carrier-protein] hydro-lyase (rxn05335_c0), EC 2.3.1.85, 2.3.1.86
   HMA ⇌ H2O + (2E)-Tetradecenoyl-[acp]  (cytosol)
   Genes: CP036523_1_255 or CP036523_1_308 or CP036523_1_821
   KEGG R04568; MetaNetX MNXR94879

7. (3R)-3-Hydroxypalmitoyl-[acyl-carrier-protein]:NADP+ oxidoreductase (rxn05336_c0), EC 2.3.1.85, 2.3.1.86
   NADP + R-3-hydroxypalmitoyl-acyl-carrierprotein- ⇌ H+ + NADPH + 3-oxohexadecanoyl-acp  (cytosol)
   Genes: CP036523_1_308 or CP036523_1_778 or CP036523_1_821
   KEGG R04543; MetaNetX MNXR94946

8. (3R)-3-Hydroxyhexanoyl-[acyl-carrier-protein]:NADP+ oxidoreductase (rxn05337_c0), EC 2.3.1.85, 2.3.1.86
   NADP + D-3-Hydroxyhexanoyl-[acp] ⇌ H+ + NADPH + 3-Oxohexanoyl-[acp]  (cytosol)
   Genes: CP036523_1_308 or CP036523_1_778 or CP036523_1_821
   KEGG R04953; MetaNetX MNXR94952

9. (3R)-3-Hydroxydecanoyl-[acyl-carrier-protein]:NADP+ oxidoreductase (rxn05338_c0), EC 2.3.1.85, 2.3.1.86
   H+ + NADPH + 3-oxodecanoyl-acp → NADP + (R)-3-Hydroxydecanoyl-[acyl-carrier protein]  (cytosol)
   Genes: CP036523_1_308 or CP036523_1_778 or CP036523_1_821
   KEGG R04534; MetaNetX MNXR94941

10. (3R)-3-Hydroxybutanoyl-[acyl-carrier-protein] hydro-lyase (rxn05333_c0), EC 2.3.1.85, 2.3.1.86
   (R)-3-Hydroxydecanoyl-[acyl-carrier protein] ⇌ H2O + (2E)-Decenoyl-[acp]  (cytosol)
   Genes: CP036523_1_255 or CP036523_1_308 or CP036523_1_821
   KEGG R04535; MetaNetX MNXR94876

11. (3R)-3-Hydroxybutanoyl-[acyl-carrier protein]:NADP+ oxidoreductase (rxn05339_c0), EC 2.3.1.85, 2.3.1.86
   NADP + (R)-3-Hydroxybutanoyl-[acyl-carrier protein] ⇌ H+ + NADPH + Acetoacetyl-ACP  (cytosol)
   Genes: CP036523_1_308 or CP036523_1_778 or CP036523_1_821
   KEGG R04533; MetaNetX MNXR94951

12. (3R)-3-Hydroxydodecanoyl-[acyl-carrier-protein]:NADP+ oxidoreductase (rxn05340_c0), EC 2.3.1.85, 2.3.1.86
   NADP + D-3-Hydroxydodecanoyl-[acp] ⇌ H+ + NADPH + 3-oxododecanoyl-acp  (cytosol)
   Genes: CP036523_1_308 or CP036523_1_778 or CP036523_1_821
   KEGG R04964; MetaNetX MNXR94942

13. (3R)-3-Hydroxyoctanoyl-[acyl-carrier-protein]:NADP+ oxidoreductase (rxn05341_c0), EC 2.3.1.85, 2.3.1.86
   NADP + (R)-3-Hydroxyoctanoyl-[acyl-carrier protein] ⇌ H+ + NADPH + 3-oxooctanoyl-acp  (cytosol)
   Genes: CP036523_1_308 or CP036523_1_778 or CP036523_1_821
   KEGG R04536; MetaNetX MNXR94953

14. (3R)-3-Hydroxytetradecanoyl-[acyl-carrier-protein]:NADP+ oxidoreductase (rxn05342_c0), EC 2.3.1.85, 2.3.1.86
   NADP + HMA ⇌ H+ + NADPH + 3-oxotetradecanoyl-acp  (cytosol)
   Genes: CP036523_1_308 or CP036523_1_778 or CP036523_1_821
   KEGG R04566; MetaNetX MNXR94944

15. 4-methyl-3-oxo-hexanoyl-ACP:NADP+ oxidoreductase (rxn05360_c0), EC 1.1.1.100
   H+ + NADPH + 4-methyl-3-oxo-hexanoyl-ACP ⇌ NADP + 4-methyl-3-hydroxy-hexanoyl-ACP  (cytosol)
   Genes: CP036523_1_778

16. 6-methyl-3-oxo-octanoyl-ACP:NADP+ oxidoreductase (rxn05364_c0), EC 1.1.1.100
   H+ + NADPH + 6-methyl-3-oxo-octanoyl-ACP ⇌ NADP + 6-methyl-3-hydroxy-octanoyl-ACP  (cytosol)
   Genes: CP036523_1_778

17. 8-methyl-3-oxo-decanoyl-ACP:NADP+ oxidoreductase (rxn05368_c0), EC 1.1.1.100
   H+ + NADPH + 8-methyl-3-oxo-decanoyl-ACP ⇌ NADP + 8-methyl-3-hydroxy-decanoyl-ACP  (cytosol)
   Genes: CP036523_1_778

18. 10-methyl-3-oxo-dodecanoyl-ACP:NADP+ oxidoreductase (rxn05372_c0), EC 1.1.1.100
   H+ + NADPH + 10-methyl-3-oxo-dodecanoyl-ACP ⇌ NADP + 10-methyl-3-hydroxy-dodecanoyl-ACP  (cytosol)
   Genes: CP036523_1_778

19. 12-methyl-3-oxo-tetra-decanoyl-ACP:NADP+ oxidoreductase (rxn05376_c0), EC 1.1.1.100
   H+ + NADPH + 12-methyl-3-oxo-tetra-decanoyl-ACP ⇌ NADP + 12-methyl-3-hydroxy-tetra-decanoyl-ACP  (cytosol)
   Genes: CP036523_1_778

20. 14-methyl-3-oxo-hexa-decanoyl-ACP:NADP+ oxidoreductase (rxn05380_c0), EC 1.1.1.100
   H+ + NADPH + 14-methyl-3-oxo-hexa-decanoyl-ACP ⇌ NADP + 14-methyl-3-hydroxy-hexa-decanoyl-ACP  (cytosol)
   Genes: CP036523_1_778

21. 5-methyl-3-oxo-hexanoyl-ACP:NADP+ oxidoreductase (rxn05385_c0), EC 1.1.1.100
   H+ + NADPH + 5-methyl-3-oxo-hexanoyl-ACP ⇌ NADP + 5-methyl-3-hydroxy-hexanoyl-ACP  (cytosol)
   Genes: CP036523_1_778

22. 7-methyl-3-oxo-octanoyl-ACP:NADP+ oxidoreductase (rxn05389_c0), EC 1.1.1.100
   H+ + NADPH + 7-methyl-3-oxo-octanoyl-ACP ⇌ NADP + 7-methyl-3-hydroxy-octanoyl-ACP  (cytosol)
   Genes: CP036523_1_778

23. 9-methyl-3-oxo-decanoyl-ACP:NADP+ oxidoreductase (rxn05393_c0), EC 1.1.1.100
   H+ + NADPH + 9-methyl-3-oxo-decanoyl-ACP ⇌ NADP + 9-methyl-3-hydroxy-decanoyl-ACP  (cytosol)
   Genes: CP036523_1_778

24. 11-methyl-3-oxo-dodecanoyl-ACP:NADP+ oxidoreductase (rxn05397_c0), EC 1.1.1.100
   H+ + NADPH + 11-methyl-3-oxo-dodecanoyl-ACP ⇌ NADP + 11-methyl-3-hydroxy-dodecanoyl-ACP  (cytosol)
   Genes: CP036523_1_778

25. 13-methyl-3-oxo-tetra-decanoyl-ACP:NADP+ oxidoreductase (rxn05401_c0), EC 1.1.1.100
   H+ + NADPH + 13-methyl-3-oxo-tetra-decanoyl-ACP ⇌ NADP + 13-methyl-3-hydroxy-tetra-decanoyl-ACP  (cytosol)
   Genes: CP036523_1_778

26. 15-methyl-3-oxo-hexa-decanoyl-ACP:NADP+ oxidoreductase (rxn05405_c0), EC 1.1.1.100
   H+ + NADPH + 15-methyl-3-oxo-hexa-decanoyl-ACP ⇌ NADP + 15-methyl-3-hydroxy-hexa-decanoyl-ACP  (cytosol)
   Genes: CP036523_1_778

27. 4-methyl-3-oxo-pentanoyl-ACP:NADP+ oxidoreductase (rxn05410_c0), EC 1.1.1.100
   H+ + NADPH + 4-methyl-3-oxo-pentanoyl-ACP ⇌ NADP + 4-methyl-3-hydroxy-pentanoyl-ACP  (cytosol)
   Genes: CP036523_1_778

28. 6-methyl-3-oxo-heptanoyl-ACP:NADP+ oxidoreductase (rxn05414_c0), EC 1.1.1.100
   H+ + NADPH + 6-methyl-3-oxo-heptanoyl-ACP ⇌ NADP + 6-methyl-3-hydroxy-heptanoyl-ACP  (cytosol)
   Genes: CP036523_1_778

29. 8-methyl-3-oxo-nonanoyl-ACP:NADP+ oxidoreductase (rxn05418_c0), EC 1.1.1.100
   H+ + NADPH + 8-methyl-3-oxo-nonanoyl-ACP ⇌ NADP + 8-methyl-3-hydroxy-nonanoyl-ACP  (cytosol)
   Genes: CP036523_1_778

30. 10-methyl-3-oxo-undecanoyl-ACP:NADP+ oxidoreductase (rxn05422_c0), EC 1.1.1.100
   H+ + NADPH + 10-methyl-3-oxo-undecanoyl-ACP ⇌ NADP + 10-methyl-3-hydroxy-undecanoyl-ACP  (cytosol)
   Genes: CP036523_1_778

31. 12-methyl-3-oxo-tridecanoyl-ACP:NADP+ oxidoreductase (rxn05426_c0), EC 1.1.1.100
   H+ + NADPH + 12-methyl-3-oxo-tridecanoyl-ACP ⇌ NADP + 12-methyl-3-hydroxy-tridecanoyl-ACP  (cytosol)
   Genes: CP036523_1_778

32. 14-methyl-3-oxo-pentadecanoyl-ACP:NADP+ oxidoreductase (rxn05430_c0), EC 1.1.1.100
   H+ + NADPH + 14-methyl-3-oxo-pentadecanoyl-ACP ⇌ NADP + 14-methyl-3-hydroxy-pentadecanoyl-ACP  (cytosol)
   Genes: CP036523_1_778

33. 3-Hydroxyoctodecanoyl-ACP:NADP+ oxidoreductase (rxn05461_c0), EC 1.1.1.100
   H+ + NADPH + 3-Oxooctodecanoyl-ACP ⇌ NADP + 3-Hydroxyoctodecanoyl-ACP  (cytosol)
   Genes: CP036523_1_778

34. (3R)-3-Hydroxypalmitoyl-[acyl-carrier protein] hydro-lyase (rxn06698_c0), EC 4.2.1.59
   R-3-hydroxypalmitoyl-acyl-carrierprotein- ⇌ H2O + 2-Hexadecenoyl-[acyl-carrier protein]  (cytosol)
   Genes: CP036523_1_255

35. 3-oxoacyl-[acyl-carrier-protein] reductase (n-C12:1) (rxn07987_c0), EC 1.1.1.100
   H+ + NADPH + 3-oxo-cis-dodec-5-enoyl-[acyl-carrier protein] ⇌ NADP + (R)-3-hydroxy-cis-dodec-5-enoyl-[acyl-carrier protein]  (cytosol)
   Genes: CP036523_1_778

36. 3-hydroxyacyl-[acyl-carrier-protein] dehydratase (n-C12:1) (rxn07976_c0), EC 4.2.1.59
   (R)-3-hydroxy-cis-dodec-5-enoyl-[acyl-carrier protein] → H2O + trans-3-cis-5-dodecenoyl-[acyl-carrier protein]  (cytosol)
   Genes: CP036523_1_255

37. 3-oxoacyl-[acyl-carrier-protein] reductase (n-C14:1) (rxn07989_c0), EC 1.1.1.100
   H+ + NADPH + 3-oxo-cis-myristol-7-eoyl-[acyl-carrier protein] ⇌ NADP + (R)-3-hydroxy-cis-myristol-7-eoyl-[acyl-carrier protein]  (cytosol)
   Genes: CP036523_1_778

38. 3-hydroxyacyl-[acyl-carrier-protein] dehydratase (n-C14:1) (rxn07977_c0), EC 4.2.1.59
   (R)-3-hydroxy-cis-myristol-7-eoyl-[acyl-carrier protein] → H2O + trans-3-cis-7-myristoleoyl-[acyl-carrier protein]  (cytosol)
   Genes: CP036523_1_255

39. 3-oxoacyl-[acyl-carrier-protein] reductase (n-C16:1) (rxn07991_c0), EC 1.1.1.100
   H+ + NADPH + 3-oxo-cis-palm-9-eoyl-[acyl-carrier protein] ⇌ NADP + (R)-3-hydroxy-cis-palm-9-eoyl-[acyl-carrier protein]  (cytosol)
   Genes: CP036523_1_778

40. 3-hydroxyacyl-[acyl-carrier-protein] dehydratase (n-C16:1) (rxn07978_c0), EC 4.2.1.59
   (R)-3-hydroxy-cis-palm-9-eoyl-[acyl-carrier protein] → H2O + trans-3-cis-9-palmitoleoyl-[acyl-carrier protein]  (cytosol)
   Genes: CP036523_1_255

41. 3-oxoacyl-[acyl-carrier-protein] reductase (n-C18:0) (rxn07992_c0), EC 1.1.1.100
   H+ + NADPH + 3-Oxooctadecanoyl-[acyl-carrier protein] ⇌ NADP + R-3-Hydroxyoctadecanoyl-acyl-carrierprotein-  (cytosol)
   Genes: CP036523_1_778

42. 3-hydroxyacyl-[acyl-carrier-protein] dehydratase (n-C18:0) (rxn07979_c0), EC 4.2.1.59
   R-3-Hydroxyoctadecanoyl-acyl-carrierprotein- → H2O + trans-octadec-2-enoyl-[acyl-carrier protein]  (cytosol)
   Genes: CP036523_1_255
   KEGG R07764; MetaNetX MNXR94883

43. 3-oxoacyl-[acyl-carrier-protein] reductase (n-C18:1) (rxn07993_c0), EC 1.1.1.100
   H+ + NADPH + 3-oxo-cis-vacc-11-enoyl-[acyl-carrier protein] ⇌ NADP + (R)-3-hydroxy-cis-vacc-11-enoyl-[acyl-carrier protein]  (cytosol)
   Genes: CP036523_1_778

44. 3-hydroxyacyl-[acyl-carrier-protein] dehydratase (n-C18:1) (rxn07980_c0), EC 4.2.1.59
   (R)-3-hydroxy-cis-vacc-11-enoyl-[acyl-carrier protein] → H2O + trans-3-cis-11-vacceoyl-[acyl-carrier protein]  (cytosol)
   Genes: CP036523_1_255